One subsystem of blankName (saracardoso/Metabolic_Models), a genome-scale metabolic model of Homo sapiens: 38 reactions and 9 genes.

- hexacosenoyl-CoA + O2 -> H2O2 + trans,cis-2,17-hexacosadienoyl-CoA in the peroxisome. MAR03326 (EC 1.3.3.6), encoded by ACOX3 or ACOX1.
- H2O + trans,cis-2,17-hexacosadienoyl-CoA -> 3(S)-hydroxy-hexacosenoyl-CoA in the peroxisome. MAR03327 (EC 4.2.1.17), encoded by HADHA and EHHADH and ECI1 and ECI2.
- 3(S)-hydroxy-hexacosenoyl-CoA + NAD+ -> 3-oxo-hexacosenoyl-CoA + H+ + NADH in the peroxisome. MAR03328 (EC 1.1.1.35, 1.1.1.211), encoded by ACAA1 and EHHADH and HSD17B4.
- 3-oxo-hexacosenoyl-CoA + CoA -> (15Z)-tetracosenoyl-CoA + acetyl-CoA in the peroxisome. MAR03329 (EC 2.3.1.16), encoded by ACAA1 and MYO5B.
- (15Z)-tetracosenoyl-CoA + O2 -> H2O2 + trans,cis-2,15-tetracosadienoyl-CoA in the peroxisome. MAR03330 (EC 1.3.3.6), encoded by ACOX3 or ACOX1.
- H2O + trans,cis-2,15-tetracosadienoyl-CoA -> 3(S)-hydroxy-cis-15-tetracosaenoyl-CoA in the peroxisome. MAR03331 (EC 4.2.1.17), encoded by HADHA and EHHADH and ECI1 and ECI2.
- 3(S)-hydroxy-cis-15-tetracosaenoyl-CoA + NAD+ -> 3-oxo-cis-15-tetracosaenoyl-CoA + H+ + NADH in the peroxisome. MAR03332 (EC 1.1.1.35, 1.1.1.211), encoded by ACAA1 and EHHADH and HSD17B4.
- 3-oxo-cis-15-tetracosaenoyl-CoA + CoA -> (13Z)-docosenoyl-CoA + acetyl-CoA in the peroxisome. MAR03333 (EC 2.3.1.16), encoded by ACAA1 and MYO5B.
- (13Z)-docosenoyl-CoA + O2 -> H2O2 + trans,cis-2,13-docosadienoyl-CoA in the peroxisome. MAR03334 (EC 1.3.3.6), encoded by ACOX3 or ACOX1.
- H2O + trans,cis-2,13-docosadienoyl-CoA -> 3(S)-hydroxy-13-cis-docosenoyl-CoA in the peroxisome. MAR03335 (EC 4.2.1.17), encoded by HADHA and EHHADH and ECI1 and ECI2.
- 3(S)-hydroxy-13-cis-docosenoyl-CoA + NAD+ -> 3-oxo-13cis-docosenoyl-CoA + H+ + NADH in the peroxisome. MAR03336 (EC 1.1.1.35, 1.1.1.211), encoded by ACAA1 and EHHADH and HSD17B4.
- 3-oxo-13cis-docosenoyl-CoA + CoA -> (11Z)-eicosenoyl-CoA + acetyl-CoA in the peroxisome. MAR03337 (EC 2.3.1.16), encoded by ACAA1 and MYO5B.
- (11Z)-eicosenoyl-CoA + O2 -> H2O2 + trans,cis-2,11-eicosadienoyl-CoA in the peroxisome. MAR03338 (EC 1.3.3.6), encoded by ACOX3 or ACOX1.
- H2O + trans,cis-2,11-eicosadienoyl-CoA -> 3(S)-hydroxy-11-cis-eicosenoyl-CoA in the peroxisome. MAR03339 (EC 4.2.1.17), encoded by HADHA and EHHADH and ECI1 and ECI2.
- 3(S)-hydroxy-11-cis-eicosenoyl-CoA + NAD+ -> 3-oxo-11-cis-eicosenoyl-CoA + H+ + NADH in the peroxisome. MAR03340 (EC 1.1.1.35, 1.1.1.211), encoded by ACAA1 and EHHADH and HSD17B4.
- 3-oxo-11-cis-eicosenoyl-CoA + CoA -> acetyl-CoA + oleoyl-CoA in the peroxisome. MAR03341 (EC 2.3.1.16), encoded by ACAA1 and MYO5B.
- O2 + oleoyl-CoA -> H2O2 + trans,cis-octadeca-2,9-dienoyl-CoA in the peroxisome. MAR03342 (EC 1.3.3.6), encoded by ACOX3 or ACOX1.
- H2O + trans,cis-octadeca-2,9-dienoyl-CoA -> (S)-3-hydroxyoleyleoyl-CoA in the peroxisome. MAR03343 (EC 4.2.1.17), encoded by HADHA and EHHADH and ECI1 and ECI2.
- (S)-3-hydroxyoleyleoyl-CoA + NAD+ -> 3-oxooleoyl-CoA + H+ + NADH in the peroxisome. MAR03344 (EC 1.1.1.35, 1.1.1.211), encoded by ACAA1 and EHHADH and HSD17B4.
- 3-oxooleoyl-CoA + CoA -> 7-hexadecenoyl-CoA + acetyl-CoA in the peroxisome. MAR03345 (EC 2.3.1.16), encoded by ACAA1 and MYO5B.
- 7-hexadecenoyl-CoA + O2 -> H2O2 + trans,cis-hexadeca-2,7-dienoyl-CoA in the peroxisome. MAR03346 (EC 1.3.3.6), encoded by ACOX3 or ACOX1. PMID 1047780, 8973539, 11135616.
- H2O + trans,cis-hexadeca-2,7-dienoyl-CoA -> (S)-3-hydroxy-7-hexadecenoyl-CoA in the peroxisome. MAR03347 (EC 4.2.1.17), encoded by HADHA and EHHADH and ECI1 and ECI2. PMID 9920399, 10407780, 9568246, 7923814.
- (S)-3-hydroxy-7-hexadecenoyl-CoA + NAD+ -> 3-oxo-7-hexadecenoyl-CoA + H+ + NADH in the peroxisome. MAR03348 (EC 1.1.1.35, 1.1.1.211), encoded by ACAA1 and EHHADH and HSD17B4. PMID 7923814, 8319713, 11427448, 9920399.
- 3-oxo-7-hexadecenoyl-CoA + CoA -> 5-tetradecenoyl-CoA + acetyl-CoA in the peroxisome. MAR03349 (EC 2.3.1.16), encoded by ACAA1 and MYO5B. PMID 7923814, 9920399, 9568246.
- 5-tetradecenoyl-CoA + O2 -> H2O2 + trans,cis-myristo-2,5-dienoyl-CoA in the peroxisome. MAR03350 (EC 1.3.3.6), encoded by ACOX3 or ACOX1. PMID 1047780, 8973539, 11135616.
- H2O + trans,cis-myristo-2,5-dienoyl-CoA -> cis-(3S)-hydroxytetradec-5-enoyl-CoA in the peroxisome. MAR03351 (EC 4.2.1.17), encoded by HADHA and EHHADH and ECI1 and ECI2. PMID 9568246, 7923814, 9920399, 10407780.
- cis-(3S)-hydroxytetradec-5-enoyl-CoA + NAD+ -> 3-oxomyrist-5-enoyl-CoA + H+ + NADH in the peroxisome. MAR03352 (EC 1.1.1.35, 1.1.1.211), encoded by ACAA1 and EHHADH and HSD17B4. PMID 8319713, 11427448, 9920399, 7923814.
- 3-oxomyrist-5-enoyl-CoA + CoA -> (3Z)-dodecenoyl-CoA + acetyl-CoA in the peroxisome. MAR03353 (EC 2.3.1.16), encoded by ACAA1 and MYO5B. PMID 9920399, 9568246, 7923814.
- (2E)-dodecenoyl-CoA <-> (3Z)-dodecenoyl-CoA in the peroxisome. MAR03355 (EC 5.3.3.8), encoded by HADHA and EHHADH and ECI1 and ECI2. PMID 8486162.
- O2 + palmitoleoyl-CoA -> H2O2 + trans,cis-hexadeca-2,9-dienoyl-CoA in the peroxisome. MAR03364 (EC 1.3.3.6), encoded by ACOX3 or ACOX1. PMID 1047780, 8973539, 11135616. Closed in the default model.
- H2O + trans,cis-hexadeca-2,9-dienoyl-CoA -> (S)-3-hydroxypalmitoleoyl-CoA in the peroxisome. MAR03365 (EC 4.2.1.17), encoded by HADHA and EHHADH and ECI1 and ECI2. PMID 9920399, 10407780, 9568246, 7923814.
- (S)-3-hydroxypalmitoleoyl-CoA + NAD+ -> 3-oxopalmitoleoyl-CoA + H+ + NADH in the peroxisome. MAR03367 (EC 1.1.1.35, 1.1.1.211), encoded by ACAA1 and EHHADH and HSD17B4. PMID 7923814, 8319713, 11427448, 9920399.
- 3-oxopalmitoleoyl-CoA + CoA -> (7Z)-tetradecenoyl-CoA + acetyl-CoA in the peroxisome. MAR03368 (EC 2.3.1.16), encoded by ACAA1 and MYO5B. PMID 7923814, 9920399, 9568246.
- (7Z)-tetradecenoyl-CoA + O2 -> H2O2 + trans,cis-myristo-2,7-dienoyl-CoA in the peroxisome. MAR03369 (EC 1.3.3.6), encoded by ACOX3 or ACOX1. PMID 1047780, 8973539, 11135616.
- H2O + trans,cis-myristo-2,7-dienoyl-CoA -> cis-(3S)-hydroxytetradec-7-enoyl-CoA in the peroxisome. MAR03370 (EC 4.2.1.17), encoded by HADHA and EHHADH and ECI1 and ECI2. PMID 9568246, 7923814, 9920399, 10407780.
- cis-(3S)-hydroxytetradec-7-enoyl-CoA + NAD+ -> 3-oxomyrist-7-enoyl-CoA + H+ + NADH in the peroxisome. MAR03372 (EC 1.1.1.35, 1.1.1.211), encoded by ACAA1 and EHHADH and HSD17B4. PMID 8319713, 11427448, 9920399, 7923814.
- 3-oxomyrist-7-enoyl-CoA + CoA -> (5Z)-dodecenoyl-CoA + acetyl-CoA in the peroxisome. MAR03373 (EC 2.3.1.16), encoded by ACAA1 and MYO5B. PMID 9920399, 9568246, 7923814.
- (2E)-dodecenoyl-CoA <-> (5Z)-dodecenoyl-CoA in the peroxisome. MAR03375 (EC 5.3.3.8), encoded by HADHA and EHHADH and ECI1 and ECI2.

Genes: ACOX3, ACOX1, HADHA, EHHADH, ECI1, ECI2, ACAA1, HSD17B4, MYO5B

Subsystem: Beta oxidation of unsaturated fatty acids (n-9) (peroxisomal)